One subsystem of 1496.2358.PATRIC.KEGGprot.bhi (csbl/cdifficile_diet_interactions), a genome-scale metabolic model of an organism or community that the file does not name: 10 reactions and 11 genes.
The model file names no subsystems; reactions are grouped by the subsystem or pathway that their identifiers have in BiGG, VMH, KEGG or MetaCyc, so a group may be only a fragment of its pathway.
Identifiers like vei:Veis_0353 are KEGG genes, often of other species, which seem to stand in for this genome's matching genes.

1. Indole Acetamide Hydrolase, EC 3.5.1.4
   Indole-3-acetamide + H2O => Indoleacetate + NH3  (cytosol)
   Genes: vei:Veis_0353 or fbt:D770_25305 or lagg:B0E33_10030

2. 3-Indoleacetonitrile aminohydrolase, EC 3.5.5.1
   3-Indoleacetonitrile + 2 H2O <=> NH3 + Indoleacetate  (cytosol)
   Genes: cdf:CD630_28420 or lrs:PX52LOC_04805

3. Indole-3-acetaldehyde:NAD+ oxidoreductase, EC 1.2.1.3
   Indoleacetaldehyde + H2O + NAD <=> NADH + 2 H+ + Indoleacetate  (cytosol)
   Genes: cdf:CD630_22060

4. 2-Aminomuconate Aminohydrolase, EC 3.5.99.5
   o-Aminomuconate + H2O => 4-Oxalocrotonate + NH3  (cytosol)
   Genes: sufl:FIL70_14010 or mau:Micau_4936

5. Arylformamidase, EC 3.5.1.9
   N-Formylkynurenine + H2O <=> L-Kynurenine + Formate + H+  (cytosol)
   Genes: pdc:CDIF630_02175

6. Aryl-formylamine amidohydrolase, EC 3.5.1.9
   5-Hydroxy-N-formylkynurenine + H2O <=> 5-Hydroxykynurenine + Formate + H+  (cytosol)
   Genes: pdc:CDIF630_02175

7. N-Formylanthranilate amidohydrolase, EC 3.5.1.9
   Formylanthranilate + H2O <=> Formate + H+ + Anthranilate  (cytosol)
   Genes: pdc:CDIF630_02175

8. Acetyl-CoA:aralkylamine N-acetyltransferase, EC 2.3.1.87
   Serotonin + Acetyl-CoA => N-Acetylserotonin + CoA + H+  (cytosol)
   Genes: pprf:DPRO_3122

9. Hydorogen-peroxide:hydrogen-peroxide oxidoreductase, EC 1.11.1.21, 1.11.1.6
   2 3-Hydroxyanthranilate + 4 O2 => 2 O2- + Cinnavalininate + 2 H2O2 + 2 H+  (cytosol)
   Genes: rsa:RSal33209_0845

10. 5-Hydroxyindoleacetaldehyde:NAD+ oxidoreductase, EC 1.2.1.3
   5-Hydroxyindoleacetaldehyde + H2O + NAD <=> 5-Hydroxyindoleacetate + NADH + 2 H+  (cytosol)
   Genes: cdf:CD630_22060

Subsystem: Tryptophan metabolism